AGORA2 Enterococcus faecium E2071: genome-scale metabolic model of Enterococcus faecium E2071 (version 2.01)
AGORA2 reconstructs the metabolism of human-associated microbes: drafts from KBase/ModelSEED refined with the DEMETER pipeline (Heinken et al. 2023, PMID 36658342).

The model has 1077 reactions, 951 metabolites and 758 genes. Metabolites by compartment: cytosol 801, extracellular space 150.

Subsystems (reactions, genes):
- Exchange/demand reaction: 163, 114
- Transport, extracellular: 158, 196
- Glycerophospholipid metabolism: 112, 21
- Fatty acid synthesis: 101, 6
- Cell wall biosynthesis: 57, 27
- Nucleotide interconversion: 57, 31
- Glycolysis/gluconeogenesis: 29, 42
- Pentose phosphate pathway: 24, 22
- Pyrimidine synthesis: 22, 16
- Ubiquinone and other terpenoid-quinone biosynthesis: 19, 2
- Pyruvate metabolism: 18, 18
- Peptide metabolism: 18, 3
- Arginine and proline metabolism: 13, 16
- Methionine and cysteine metabolism: 12, 18
- Terpenoid backbone biosynthesis: 12, 4
- Fructose and mannose metabolism: 12, 12
- Pentose and glucuronate interconversions: 11, 12
- Aminosugar metabolism: 11, 12
- Purine synthesis: 11, 12
- Phenylalanine metabolism: 11, 14
- Folate metabolism: 11, 12
- Galactose metabolism: 10, 10
- NAD metabolism: 10, 8
- CoA synthesis: 9, 10
- Starch and sucrose metabolism: 9, 11
- Glycine, serine, alanine, and threonine metabolism: 8, 8
- Lysine metabolism: 7, 6
- Purine catabolism: 7, 6
- Valine, leucine, and isoleucine metabolism: 7, 4
- Plant polysaccharide degradation: 7, 3
- Pyrimidine catabolism: 7, 6
- Citric acid cycle: 7, 6
- Tyrosine metabolism: 6, 9
- Vitamin B12 metabolism: 6, 0
- Alanine and aspartate metabolism: 6, 8
- Reactions with no subsystem: 6, 6
- Glutamate metabolism: 5, 5
- Squalene and cholesterol synthesis: 5, 5
- Thiamine metabolism: 5, 6
- Propanoate metabolism: 4, 4
- Nucleotide salvage pathway: 4, 4
- Glutathione metabolism: 4, 5
- Drug metabolism: 4, 2
- Cholesterol metabolism: 4, 4
- Vitamin B6 metabolism: 4, 5
- Vitamin B2 metabolism: 4, 6
- Bile acid metabolism: 4, 2
- Glyoxylate and dicarboxylate metabolism: 3, 2
- Inositol phosphate metabolism: 3, 1
- ROS detoxification: 3, 3
- Benzoate degradation: 2, 2
- Butanoate metabolism: 2, 1
- Fatty acid oxidation: 2, 4
- Nucleotide sugar metabolism: 2, 2
- Urea cycle: 2, 1
- Others: 2, 5
- Phosphonate and phosphinate metabolism: 1, 1
- Ascorbate and aldarate metabolism: 1, 1
- Biotin metabolism: 1, 3
- Heme synthesis: 1, 1
- Heparan sulfate degradation: 1, 2
- tRNA Charging: 1, 1
- Miscellaneous: 1, 0
- Selenoamino acid metabolism: 1, 1
- Biosynthesis of siderophore group nonribosomal peptides: 1, 2
- Aminophosphonate metabolism: 1, 2
- Oxidative phosphorylation: 1, 1
- Lipoate metabolism: 1, 1
- Lipopolysaccharide biosynthesis: 1, 1
- Sulfur metabolism: 1, 2
- Unassigned: 1, 3